One subsystem of Model Exported from COBRA Toolbox (LucaKristinas/msc-thesis-metabolism-to-ecology), a genome-scale metabolic model of an organism or community that the file does not name: 3 reactions and 2 genes.

1. Lumped reaction for: PRMICI, Pseudo_Group_8, IG3PS, PRAMPC, Pseudo_Group_7, IGPDH, HISTRS, HISTD, ATPPRT, HSTPT
   Pyruvate + L-Aspartate 4-semialdehyde + 2 H2O + L-Glutamine + S-Adenosyl-L-homocysteine + meso-2,6-Diaminoheptanedioate + 2 ATP + tRNA(His) + 2 NAD+ + 5-Phospho-alpha-D-ribose 1-diphosphate → 5 H+ + 2,3-Dihydrodipicolinate + Phosphate + 5-Amino-1-(5-Phospho-D-ribosyl)imidazole-4-carboxamide + Adenine + S-Ribosyl-L-homocysteine + 3 Diphosphate + L-Lysine + CO2 + AMP + L-Histidyl-tRNA(His) + 2 NADH + 2-Oxoglutarate  (cytosol)

2. dihydrodipicolinate reductase (NADPH), EC 1.3.1.26
   H+ + NADPH + 2,3-Dihydrodipicolinate → NADP+ + 2,3,4,5-Tetrahydrodipicolinate  (cytosol)
   Genes: I3242_02160

3. Lysyl-tRNA synthetase, EC 6.1.1.6
   ATP + tRNA(Lys) + L-Lysine → AMP + Diphosphate + L-Lysine-tRNA (Lys)  (cytosol)
   Genes: I3242_08385

Subsystem: Lysine Biosynthesis